2-Oxocarboxylic acid metabolism - Salinivibrio costicola
KEGG pathway scot01210
Organism: Salinivibrio costicola (Prokaryotes > Bacteria > other Gammaproteobacteria > Salinivibrio)
The steps and any description are KEGG's general ones. This genome's genes are matched to them by orthology.
Class: Pathway map

2-Oxocarboxylic acids, also called 2-oxo acids and alpha-keto acids, are the most elementary set of metabolites that includes pyruvate (2-oxopropanoate), 2-oxobutanoate, oxaloacetate (2-oxosuccinate) and 2-oxoglutarate. This diagram illustrates the architecture of chain extension and modification reaction modules for 2-oxocarboxylic acids. The chain extension module RM001 is a tricarboxylic pathway where acetyl-CoA derived carbon is used to extend the chain length by one. The chain modification modules RM002 (including RM032) and RM033, together with a reductive amination step (RC00006 or RC00036), generate basic and branched-chain amino acids, respectively. The modification module RM030 is used in the biosynthesis of glucosinolates, a class of plant secondary metabolites, for conversion to oxime followed by addition of thio-glucose moiety. Furthermore, the chain extension from 2-oxoadipate to 2-oxosuberate is followed by coenzyme B biosynthesis in methonogenic archaea.

[Valine/isoleucine biosynthesis, pyruvate => valine / 2-oxobutanoate => isoleucine (module M00019, complete in this genome)]
1. Pyruvate => (S)-2-Acetolactate. (S)-2-Acetolactate + CO2 <=> 2 Pyruvate (R00226, EC 2.2.1.6). Catalysed by acetolactate synthase I/II/III large subunit: alsS (HBA18_05835), HBA18_11760, HBA18_13285; acetolactate synthase I/III small subunit: ilvN (HBA18_11755); acetolactate synthase II small subunit: ilvM (HBA18_13290).
2. (S)-2-Acetolactate <=> 3-Hydroxy-3-methyl-2-oxobutanoic acid (R05071, EC 1.1.1.86). Catalysed by ketol-acid reductoisomerase: ilvC (HBA18_13140).
3. 3-Hydroxy-3-methyl-2-oxobutanoic acid => (R)-2,3-Dihydroxy-3-methylbutanoate. (R)-2,3-Dihydroxy-3-methylbutanoate + NADP+ <=> 3-Hydroxy-3-methyl-2-oxobutanoic acid + NADPH + H+ (R04440, EC 1.1.1.86). Catalysed by ketol-acid reductoisomerase: ilvC.
  Alternative to steps 2-3: (S)-2-Acetolactate => (R)-2,3-Dihydroxy-3-methylbutanoate. (R)-2,3-Dihydroxy-3-methylbutanoate + NADP+ <=> (S)-2-Acetolactate + NADPH + H+ (R04439, EC 1.1.1.86). Catalysed by ketol-acid reductoisomerase: ilvC.
4. (R)-2,3-Dihydroxy-3-methylbutanoate => 3-Methyl-2-oxobutanoic acid. (R)-2,3-Dihydroxy-3-methylbutanoate <=> 3-Methyl-2-oxobutanoic acid + H2O (R04441, EC 4.2.1.9). Catalysed by dihydroxy-acid dehydratase: ilvD (HBA18_13300).
5. 3-Methyl-2-oxobutanoic acid <=> L-Valine. L-Valine + 2-Oxoglutarate <=> 3-Methyl-2-oxobutanoic acid + L-Glutamate (R01214, EC 2.6.1.42). Catalysed by branched-chain amino acid aminotransferase: ilvE (HBA18_13295).
6. New starting compound: 2-Oxobutanoate => (S)-2-Aceto-2-hydroxybutanoate. Pyruvate + 2-Oxobutanoate <=> (S)-2-Aceto-2-hydroxybutanoate + CO2 (R08648, EC 2.2.1.6). Catalysed by acetolactate synthase I/II/III large subunit: alsS, HBA18_11760, HBA18_13285; acetolactate synthase I/III small subunit: ilvN; acetolactate synthase II small subunit: ilvM.
7. (S)-2-Aceto-2-hydroxybutanoate <=> (R)-3-Hydroxy-3-methyl-2-oxopentanoate (R05069, EC 1.1.1.86). Catalysed by ketol-acid reductoisomerase: ilvC.
8. (R)-3-Hydroxy-3-methyl-2-oxopentanoate => (R)-2,3-Dihydroxy-3-methylpentanoate. (R)-2,3-Dihydroxy-3-methylpentanoate + NADP+ <=> (R)-3-Hydroxy-3-methyl-2-oxopentanoate + NADPH + H+ (R05068, EC 1.1.1.86). Catalysed by ketol-acid reductoisomerase: ilvC.
9. (R)-2,3-Dihydroxy-3-methylpentanoate => (S)-3-Methyl-2-oxopentanoic acid. (R)-2,3-Dihydroxy-3-methylpentanoate <=> (S)-3-Methyl-2-oxopentanoic acid + H2O (R05070, EC 4.2.1.9). Catalysed by dihydroxy-acid dehydratase: ilvD.
10. (S)-3-Methyl-2-oxopentanoic acid <=> L-Isoleucine. L-Isoleucine + 2-Oxoglutarate <=> (S)-3-Methyl-2-oxopentanoic acid + L-Glutamate (R02199, EC 2.6.1.42). Catalysed by branched-chain amino acid aminotransferase: ilvE.

[Citrate cycle, first carbon oxidation, oxaloacetate => 2-oxoglutarate (module M00010, complete in this genome)]
1. Oxaloacetate + Acetyl-CoA => Citrate. Citrate + CoA <=> Acetyl-CoA + H2O + Oxaloacetate (R00351, EC 2.3.3.1, 2.3.3.5). Catalysed by citrate synthase: HBA18_04935; 2-methylcitrate synthase: prpC (HBA18_05985).
2. Citrate => Isocitrate. Citrate <=> cis-Aconitate + H2O (R01325, EC 4.2.1.3). Catalysed by aconitate hydratase 2 / 2-methylisocitrate dehydratase: acnB (HBA18_02405); aconitate hydratase A / 2-methylisocitrate dehydratase: acnA (HBA18_16135). Then: Isocitrate <=> cis-Aconitate + H2O (R01900, EC 4.2.1.3). Catalysed by aconitate hydratase 2 / 2-methylisocitrate dehydratase: acnB; aconitate hydratase A / 2-methylisocitrate dehydratase: acnA. Alternatively: Citrate <=> Isocitrate (R01324, EC 4.2.1.3). Catalysed by aconitate hydratase 2 / 2-methylisocitrate dehydratase: acnB; aconitate hydratase A / 2-methylisocitrate dehydratase: acnA.
3. Isocitrate => 2-Oxoglutarate. Isocitrate + NADP+ <=> Oxalosuccinate + NADPH + H+ (R01899, EC 1.1.1.42). Catalysed by isocitrate dehydrogenase: icd (HBA18_09425). Then: Oxalosuccinate <=> 2-Oxoglutarate + CO2 (R00268, EC 1.1.1.42). Catalysed by isocitrate dehydrogenase: icd. Alternatively: Isocitrate + NADP+ <=> 2-Oxoglutarate + CO2 + NADPH + H+ (R00267, EC 1.1.1.42). Catalysed by isocitrate dehydrogenase: icd.

[Leucine biosynthesis, 2-oxoisovalerate => 2-oxoisocaproate (module M00432, complete in this genome)]
1. 3-Methyl-2-oxobutanoic acid + Acetyl-CoA => alpha-Isopropylmalate. alpha-Isopropylmalate + CoA <=> Acetyl-CoA + 3-Methyl-2-oxobutanoic acid + H2O (R01213, EC 2.3.3.13). Catalysed by 2-isopropylmalate synthase: leuA (HBA18_11780).
2. alpha-Isopropylmalate => (2R,3S)-3-Isopropylmalate. alpha-Isopropylmalate <=> 2-Isopropylmaleate + H2O (R03968, EC 4.2.1.33). Catalysed by 3-isopropylmalate/(R)-2-methylmalate dehydratase large subunit: leuC (HBA18_11790); 3-isopropylmalate/(R)-2-methylmalate dehydratase small subunit: leuD (HBA18_11795). Then: (2R,3S)-3-Isopropylmalate <=> 2-Isopropylmaleate + H2O (R04001, EC 4.2.1.33). Catalysed by 3-isopropylmalate/(R)-2-methylmalate dehydratase large subunit: leuC; 3-isopropylmalate/(R)-2-methylmalate dehydratase small subunit: leuD.
3. (2R,3S)-3-Isopropylmalate => 4-Methyl-2-oxopentanoate. (2R,3S)-3-Isopropylmalate + NAD+ <=> (2S)-2-Isopropyl-3-oxosuccinate + NADH + H+ (R04426, EC 1.1.1.85). Catalysed by 3-isopropylmalate dehydrogenase: leuB (HBA18_11785). Then: 4-Methyl-2-oxopentanoate + CO2 <=> (2S)-2-Isopropyl-3-oxosuccinate (R01652). Non-enzymatic.

[Ectoine biosynthesis, aspartate => ectoine (module M00033, complete in this genome)]
1. L-Aspartate => 4-Phospho-L-aspartate. ATP + L-Aspartate <=> ADP + 4-Phospho-L-aspartate (R00480, EC 2.7.2.4). Catalysed by aspartate kinase: lysC (HBA18_01555), HBA18_16500.
2. 4-Phospho-L-aspartate => L-Aspartate 4-semialdehyde. L-Aspartate 4-semialdehyde + Orthophosphate + NADP+ <=> 4-Phospho-L-aspartate + NADPH + H+ (R02291, EC 1.2.1.11). Catalysed by aspartate-semialdehyde dehydrogenase: asd (HBA18_09600), HBA18_10000.
3. L-Aspartate 4-semialdehyde => L-2,4-Diaminobutanoate. L-Glutamate + L-Aspartate 4-semialdehyde <=> 2-Oxoglutarate + L-2,4-Diaminobutanoate (R06977, EC 2.6.1.76). Catalysed by diaminobutyrate-2-oxoglutarate transaminase: ectB (HBA18_16490).
4. L-2,4-Diaminobutanoate => N(gamma)-Acetyldiaminobutyrate. L-2,4-Diaminobutanoate + Acetyl-CoA <=> N(gamma)-Acetyldiaminobutyrate + CoA (R06978, EC 2.3.1.178). Catalysed by L-2,4-diaminobutyric acid acetyltransferase: ectA (HBA18_16485).
5. N(gamma)-Acetyldiaminobutyrate => Ectoine. N(gamma)-Acetyldiaminobutyrate <=> H2O + Ectoine (R06979, EC 4.2.1.108). Catalysed by L-ectoine synthase: HBA18_16495.

[Ornithine biosynthesis, glutamate => ornithine (module M00028, partly present)]
1. L-Glutamate => N-Acetyl-L-glutamate. Acetyl-CoA + L-Glutamate <=> CoA + N-Acetyl-L-glutamate (R00259, EC 2.3.1.1). Catalysed by argininosuccinate lyase / amino-acid N-acetyltransferase: argH (HBA18_01065); amino-acid N-acetyltransferase: argA (HBA18_03240).
2. N-Acetyl-L-glutamate => N-Acetyl-L-glutamate 5-phosphate. ATP + N-Acetyl-L-glutamate <=> ADP + N-Acetyl-L-glutamate 5-phosphate (R02649, EC 2.7.2.8). Catalysed by acetylglutamate kinase: argB (HBA18_01055).
3. N-Acetyl-L-glutamate 5-phosphate => N-Acetyl-L-glutamate 5-semialdehyde. N-Acetyl-L-glutamate 5-semialdehyde + Orthophosphate + NADP+ <=> N-Acetyl-L-glutamate 5-phosphate + NADPH + H+ (R03443, EC 1.2.1.38). Catalysed by N-acetyl-gamma-glutamyl-phosphate reductase: argC (HBA18_01050).
4. N-Acetyl-L-glutamate 5-semialdehyde => N-Acetylornithine. N-Acetylornithine + 2-Oxoglutarate <=> N-Acetyl-L-glutamate 5-semialdehyde + L-Glutamate (R02283, EC 2.6.1.11). Catalysed by acetylornithine/N-succinyldiaminopimelate aminotransferase: HBA18_01175.
5. N-Acetylornithine => L-Ornithine. Reaction R00669 or R02282. No gene is listed for this step.

[Isoleucine biosynthesis, pyruvate => 2-oxobutanoate (module M00535, partly present)]
1. Pyruvate => (R)-2-Methylmalate. Reaction R07399. No gene is listed for this step.
2. (R)-2-Methylmalate => 2-Methylmaleate. (R)-2-Methylmalate <=> 2-Methylmaleate + H2O (R03896, EC 4.2.1.35). Catalysed by 3-isopropylmalate/(R)-2-methylmalate dehydratase large subunit: leuC; 3-isopropylmalate/(R)-2-methylmalate dehydratase small subunit: leuD.
3. 2-Methylmaleate => D-erythro-3-Methylmalate. 2-Methylmaleate + H2O <=> D-erythro-3-Methylmalate (R03898, EC 4.2.1.35). Catalysed by 3-isopropylmalate/(R)-2-methylmalate dehydratase large subunit: leuC; 3-isopropylmalate/(R)-2-methylmalate dehydratase small subunit: leuD.
4. D-erythro-3-Methylmalate => 2-Oxobutanoate. 2-Oxobutanoate + CO2 + NADH + H+ <=> D-erythro-3-Methylmalate + NAD+ (R00994, EC 1.1.1.85). Catalysed by 3-isopropylmalate dehydrogenase: leuB.

[Further reactions]
  2-Oxoglutarate <=> L-Glutamate. L-Alanine + 2-Oxoglutarate <=> Pyruvate + L-Glutamate (R00258, EC 2.6.1.2). Catalysed by alanine-synthesizing transaminase: HBA18_09875.
  Links 2-Oxoglutarate + L-Phenylalanine and L-Glutamate + Phenylpyruvate. L-Phenylalanine + 2-Oxoglutarate <=> Phenylpyruvate + L-Glutamate (R00694, EC 2.6.1.1). Catalysed by aspartate aminotransferase: HBA18_13925.
  Links 2-Oxoglutarate + L-Tyrosine and L-Glutamate + 3-(4-Hydroxyphenyl)pyruvate. L-Tyrosine + 2-Oxoglutarate <=> 3-(4-Hydroxyphenyl)pyruvate + L-Glutamate (R00734, EC 2.6.1.1). Catalysed by aspartate aminotransferase: HBA18_13925.
  2-Oxoglutarate => Succinyl-CoA. 2-Oxoglutarate + CoA + NAD+ <=> Succinyl-CoA + CO2 + NADH + H+ (R08549, EC 1.2.1.105). Catalysed by 2-oxoglutarate dehydrogenase E1 component: sucA (HBA18_04960); dihydrolipoyl dehydrogenase: HBA18_01080, lpdA (HBA18_02385); 2-oxoglutarate dehydrogenase E2 component (dihydrolipoamide succinyltransferase): odhB (HBA18_04965).
  2-Oxoadipate => Glutaryl-CoA. 2-Oxoadipate + CoA + NAD+ <=> Glutaryl-CoA + CO2 + NADH + H+ (R01933, EC 1.2.1.-). Catalysed by dihydrolipoyl dehydrogenase: HBA18_01080, lpdA; 2-oxoglutarate dehydrogenase E2 component (dihydrolipoamide succinyltransferase): odhB.
  Pyruvate => Acetyl-CoA. Pyruvate + CoA + NAD+ <=> Acetyl-CoA + CO2 + NADH + H+ (R00209, EC 1.2.1.104). Catalysed by pyruvate dehydrogenase E1 component: aceE (HBA18_02375); dihydrolipoyl dehydrogenase: HBA18_01080, lpdA; pyruvate dehydrogenase E2 component (dihydrolipoyllysine-residue acetyltransferase): aceF (HBA18_02380).
  (S)-2-Acetolactate => (R)-Acetoin. (S)-2-Acetolactate <=> (R)-Acetoin + CO2 (R02948, EC 4.1.1.5). Catalysed by acetolactate decarboxylase: budA (HBA18_05840).
  3-Methyl-2-oxobutanoic acid => 2-Methylpropanoyl-CoA. 3-Methyl-2-oxobutanoic acid + CoA + NAD+ <=> 2-Methylpropanoyl-CoA + CO2 + NADH + H+ (R01210, EC 1.2.1.25). Catalysed by dihydrolipoyl dehydrogenase: HBA18_01080, lpdA.
  2-Oxobutanoate <=> (S)-2-Aminobutanoate. (S)-2-Aminobutanoate + 2-Oxoglutarate <=> 2-Oxobutanoate + L-Glutamate (R10991, EC 2.6.1.42). Catalysed by branched-chain amino acid aminotransferase: ilvE.
  (S)-3-Methyl-2-oxopentanoic acid => (S)-2-Methylbutanoyl-CoA. (S)-3-Methyl-2-oxopentanoic acid + CoA + NAD+ <=> (S)-2-Methylbutanoyl-CoA + CO2 + NADH + H+ (R03171, EC 1.2.1.25). Catalysed by dihydrolipoyl dehydrogenase: HBA18_01080, lpdA.
  Oxaloacetate <=> L-Aspartate. L-Aspartate + 2-Oxoglutarate <=> Oxaloacetate + L-Glutamate (R00355, EC 2.6.1.1). Catalysed by aspartate aminotransferase: HBA18_13925.
  alpha-Isopropylmalate => (2R,3S)-3-Isopropylmalate. (2R,3S)-3-Isopropylmalate <=> alpha-Isopropylmalate (R10170, EC 4.2.1.33). Catalysed by 3-isopropylmalate/(R)-2-methylmalate dehydratase large subunit: leuC; 3-isopropylmalate/(R)-2-methylmalate dehydratase small subunit: leuD.
  (2R,3S)-3-Isopropylmalate => 4-Methyl-2-oxopentanoate. (2R,3S)-3-Isopropylmalate + NAD+ <=> 4-Methyl-2-oxopentanoate + CO2 + NADH + H+ (R10052, EC 1.1.1.85). Catalysed by 3-isopropylmalate dehydrogenase: leuB.
  4-Methyl-2-oxopentanoate <=> L-Leucine. L-Leucine + 2-Oxoglutarate <=> 4-Methyl-2-oxopentanoate + L-Glutamate (R01090, EC 2.6.1.42). Catalysed by branched-chain amino acid aminotransferase: ilvE.
  4-Methyl-2-oxopentanoate => 3-Methylbutanoyl-CoA. 4-Methyl-2-oxopentanoate + CoA + NAD+ <=> 3-Methylbutanoyl-CoA + CO2 + NADH + H+ (R01651, EC 1.2.1.25). Catalysed by dihydrolipoyl dehydrogenase: HBA18_01080, lpdA.
  L-Alanine <=> Pyruvate. L-Alanine + Glyoxylate <=> Pyruvate + Glycine (R00369, EC 2.6.1.44). Catalysed by alanine-glyoxylate transaminase / serine-glyoxylate transaminase / serine-pyruvate transaminase: HBA18_01560.
  2-(2'-Methylthio)ethylmalic acid <=> 3-(2'-Methylthio)ethylmalic acid (R08620, EC 4.2.1.170). Catalysed by 3-isopropylmalate/(R)-2-methylmalate dehydratase large subunit: leuC.
  Links 2-Oxo-5-methylthiopentanoic acid and Homomethionine. 2-Oxo-5-methylthiopentanoic acid + L-Amino acid <=> Homomethionine + 2-Oxo acid (R08622, EC 2.6.1.-). Catalysed by branched-chain amino acid aminotransferase: ilvE.
  2-(3'-Methylthio)propylmalic acid <=> 3-(3'-Methylthio)propylmalic acid (R08624, EC 4.2.1.170). Catalysed by 3-isopropylmalate/(R)-2-methylmalate dehydratase large subunit: leuC.
  Links 2-Oxo-6-methylthiohexanoic acid and Dihomomethionine. 2-Oxo-6-methylthiohexanoic acid + L-Amino acid <=> Dihomomethionine + 2-Oxo acid (R08626, EC 2.6.1.-). Catalysed by branched-chain amino acid aminotransferase: ilvE.
  2-(4'-Methylthio)butylmalic acid <=> 3-(4'-Methylthio)butylmalic acid (R08628, EC 4.2.1.170). Catalysed by 3-isopropylmalate/(R)-2-methylmalate dehydratase large subunit: leuC.
  2-(5'-Methylthio)pentylmalic acid <=> 3-(5'-Methylthio)pentylmalic acid (R08634, EC 4.2.1.170). Catalysed by 3-isopropylmalate/(R)-2-methylmalate dehydratase large subunit: leuC.
  2-(6'-Methylthio)hexylmalic acid <=> 3-(6'-Methylthio)hexylmalic acid (R08641, EC 4.2.1.170). Catalysed by 3-isopropylmalate/(R)-2-methylmalate dehydratase large subunit: leuC.
  2-(7'-Methylthio)heptylmalic acid <=> 3-(7'-Methylthio)heptylmalic acid (R08645, EC 4.2.1.170). Catalysed by 3-isopropylmalate/(R)-2-methylmalate dehydratase large subunit: leuC.

[Modules complete in this genome]
  Valine/isoleucine biosynthesis, pyruvate => valine / 2-oxobutanoate => isoleucine (M00019)
  Ectoine biosynthesis, aspartate => ectoine (M00033)
  Citrate cycle, first carbon oxidation, oxaloacetate => 2-oxoglutarate (M00010)
  Citrate cycle, second carbon oxidation, 2-oxoglutarate => oxaloacetate (M00011)
  Leucine biosynthesis, 2-oxoisovalerate => 2-oxoisocaproate (M00432)
  Pyruvate oxidation, pyruvate => acetyl-CoA (M00307)

[Related pathways]
  Citrate cycle (TCA cycle); Arginine biosynthesis; Alanine, aspartate and glutamate metabolism; Glycine, serine and threonine metabolism; Cysteine and methionine metabolism; Valine, leucine and isoleucine biosynthesis; Lysine biosynthesis; Lysine degradation; Pyruvate metabolism; Propanoate metabolism; Methane metabolism
